Citrate cycle (TCA cycle) - Helicobacter pylori UM298
KEGG pathway hem00020
Organism: Helicobacter pylori UM298 (Prokaryotes > Bacteria > Campylobacterota > Helicobacter)
Projected from a reference pathway through KEGG orthologs, so not all of it need apply to this organism.
Class: Metabolism > Carbohydrate metabolism

The citrate cycle (TCA cycle, Krebs cycle) is an important aerobic pathway for the final steps of the oxidation of carbohydrates and fatty acids. The cycle starts with acetyl-CoA, the activated form of acetate, derived from glycolysis and pyruvate oxidation for carbohydrates and from beta oxidation of fatty acids. The two-carbon acetyl group in acetyl-CoA is transferred to the four-carbon compound of oxaloacetate to form the six-carbon compound of citrate. In a series of reactions two carbons in citrate are oxidized to CO2 and the reaction pathway supplies NADH for use in the oxidative phosphorylation and other metabolic processes. The pathway also supplies important precursor metabolites including 2-oxoglutarate. At the end of the cycle the remaining four-carbon part is transformed back to oxaloacetate. According to the genome sequence data, many organisms seem to lack genes for the full cycle, but contain genes for specific segments.

Citrate cycle, first carbon oxidation, oxaloacetate => 2-oxoglutarate (module M00010, complete in this genome):
(1) Oxaloacetate + Acetyl-CoA <=> Citrate. Citrate + CoA <=> Acetyl-CoA + H2O + Oxaloacetate (R00351, EC 2.3.3.1). Catalysed by citrate synthase: K748_05375.
(2) Citrate <=> Isocitrate. Citrate <=> cis-Aconitate + H2O (R01325, EC 4.2.1.3). Catalysed by aconitate hydratase 2 / 2-methylisocitrate dehydratase: K748_01175. Then: Isocitrate <=> cis-Aconitate + H2O (R01900, EC 4.2.1.3). Catalysed by aconitate hydratase 2 / 2-methylisocitrate dehydratase: K748_01175. Alternatively: Citrate <=> Isocitrate (R01324, EC 4.2.1.3). Catalysed by aconitate hydratase 2 / 2-methylisocitrate dehydratase: K748_01175.
(3) Isocitrate => 2-Oxoglutarate. Isocitrate + NADP+ <=> Oxalosuccinate + NADPH + H+ (R01899, EC 1.1.1.42). Catalysed by isocitrate dehydrogenase: K748_05380. Then: Oxalosuccinate <=> 2-Oxoglutarate + CO2 (R00268, EC 1.1.1.42). Catalysed by isocitrate dehydrogenase: K748_05380. Alternatively: Isocitrate + NADP+ <=> 2-Oxoglutarate + CO2 + NADPH + H+ (R00267, EC 1.1.1.42). Catalysed by isocitrate dehydrogenase: K748_05380.

Citrate cycle (TCA cycle, Krebs cycle) (module M00009, partly present):
(1) Acetyl-CoA + Oxaloacetate <=> Citrate. Reaction R00351 (K748_05375), as in step 1 of module M00010.
(2) Citrate <=> Isocitrate. Reaction R01325 (K748_01175), as in step 2 of module M00010. Then: Reaction R01900 (K748_01175), as in step 2 of module M00010. Alternatively: Reaction R01324 (K748_01175), as in step 2 of module M00010.
(3) Isocitrate => 2-Oxoglutarate. Reaction R01899 (K748_05380), as in step 3 of module M00010. Then: Reaction R00268 (K748_05380), as in step 3 of module M00010. Alternatively: Reaction R00267 (K748_05380), as in step 3 of module M00010.
(4) 2-Oxoglutarate + Enzyme N6-(lipoyl)lysine => [Dihydrolipoyllysine-residue succinyltransferase] S-succinyldihydrolipoyllysine. Reaction R00621 then R03316 or R01700. No gene is listed for this step.
(5) [Dihydrolipoyllysine-residue succinyltransferase] S-succinyldihydrolipoyllysine <=> Succinyl-CoA + Enzyme N6-(dihydrolipoyl)lysine. Reaction R02570. No gene is listed for this step.
(6) Enzyme N6-(dihydrolipoyl)lysine <=> Enzyme N6-(lipoyl)lysine. Reaction R07618. No gene is listed for this step.
  Alternative to steps 4-5: 2-Oxoglutarate <=> Succinyl-CoA. 2 Reduced ferredoxin + Succinyl-CoA + CO2 + 2 H+ <=> 2 Oxidized ferredoxin + 2-Oxoglutarate + CoA (R01197, EC 1.2.7.11, 1.2.7.3). Catalysed by 2-oxoglutarate/2-oxoacid ferredoxin oxidoreductase subunit alpha: K748_00155; 2-oxoglutarate/2-oxoacid ferredoxin oxidoreductase subunit beta: K748_00160; 2-oxoglutarate ferredoxin oxidoreductase subunit delta: K748_00150; 2-oxoglutarate ferredoxin oxidoreductase subunit gamma: oorC (K748_00165).
(7) Succinyl-CoA <=> Succinate. Reaction R00405 or R00432 or R00727 or R10343. No gene is listed for this step.
(8) Succinate <=> Fumarate. Quinone + Succinate <=> Hydroquinone + Fumarate (R02164, EC 1.3.5.1). Catalysed by succinate dehydrogenase flavoprotein subunit: K748_03145; succinate dehydrogenase iron-sulfur subunit: frdB (K748_03150); succinate dehydrogenase subunit C: K748_03140.
(9) Fumarate <=> (S)-Malate. (S)-Malate <=> Fumarate + H2O (R01082, EC 4.2.1.2). Catalysed by fumarate hydratase, class II: fumC (K748_05580).
(10) (S)-Malate => Oxaloacetate. (S)-Malate + Quinone <=> Oxaloacetate + Hydroquinone (R00361, EC 1.1.5.4). Catalysed by malate dehydrogenase (quinone): K748_03730.

Further reactions:
  Pyruvate <=> Acetyl-CoA. 2 Reduced ferredoxin + Acetyl-CoA + CO2 + 2 H+ <=> 2 Oxidized ferredoxin + Pyruvate + CoA (R01196, EC 1.2.7.1, 1.2.7.11). Catalysed by pyruvate ferredoxin oxidoreductase delta subunit: porD (K748_06740); 2-oxoglutarate/2-oxoacid ferredoxin oxidoreductase subunit alpha: K748_00155; 2-oxoglutarate/2-oxoacid ferredoxin oxidoreductase subunit beta: K748_00160.

Other genes on the map:
  K748_06730: pyruvate ferredoxin oxidoreductase [K28727; EC 1.2.8.1]
  K748_06735: 2-ketoisovalerate ferredoxin oxidoreductase [K28726; EC 1.2.8.1]
  porC (K748_06745): pyruvate ferredoxin oxidoreductase [K28728; EC 1.2.8.1]

Modules complete in this genome:
  Citrate cycle, first carbon oxidation, oxaloacetate => 2-oxoglutarate (M00010)
  Pyruvate oxidation, pyruvate => acetyl-CoA (M00307)
